A KEGG organism pathway
Organism: Lactococcus lactis subsp. cremoris A76 (Prokaryotes > Bacteria > Bacilli > Lactococcus)
Projected from a reference pathway through KEGG orthologs, so not all of it need apply to this organism.

Reaction sequence 1
Step 1: D-Fructose 6-phosphate => D-Glucosamine 6-phosphate. L-Glutamine + D-Fructose 6-phosphate <=> L-Glutamate + D-Glucosamine 6-phosphate (R00768, EC 2.6.1.16). Catalysed by glutamine---fructose-6-phosphate transaminase (isomerizing): llh_5775.
Step 2: D-Glucosamine 6-phosphate <=> alpha-D-Glucosamine 1-phosphate. alpha-D-Glucosamine 1-phosphate <=> D-Glucosamine 6-phosphate (R02060, EC 5.4.2.10). Catalysed by phosphoglucosamine mutase: llh_2500.
Step 3: alpha-D-Glucosamine 1-phosphate => N-Acetyl-alpha-D-glucosamine 1-phosphate. Acetyl-CoA + alpha-D-Glucosamine 1-phosphate <=> CoA + N-Acetyl-alpha-D-glucosamine 1-phosphate (R05332, EC 2.3.1.157). Catalysed by bifunctional UDP-N-acetylglucosamine pyrophosphorylase / glucosamine-1-phosphate N-acetyltransferase: llh_2640.
Step 4: N-Acetyl-alpha-D-glucosamine 1-phosphate => UDP-N-acetyl-alpha-D-glucosamine. UTP + N-Acetyl-alpha-D-glucosamine 1-phosphate <=> Diphosphate + UDP-N-acetyl-alpha-D-glucosamine (R00416, EC 2.7.7.23). Catalysed by bifunctional UDP-N-acetylglucosamine pyrophosphorylase / glucosamine-1-phosphate N-acetyltransferase: llh_2640.
Step 5: UDP-N-acetyl-alpha-D-glucosamine => UDP-N-acetyl-3-(1-carboxyvinyl)-D-glucosamine. Phosphoenolpyruvate + UDP-N-acetyl-alpha-D-glucosamine <=> UDP-N-acetyl-3-(1-carboxyvinyl)-D-glucosamine + Orthophosphate (R00660, EC 2.5.1.7). Catalysed by UDP-N-acetylglucosamine 1-carboxyvinyltransferase: llh_10290, llh_1805.
Step 6: UDP-N-acetyl-3-(1-carboxyvinyl)-D-glucosamine => UDP-N-acetylmuramate. UDP-N-acetylmuramate + NAD+ <=> UDP-N-acetyl-3-(1-carboxyvinyl)-D-glucosamine + NADH + H+ (R03191, EC 1.3.1.98). Catalysed by UDP-N-acetylmuramate dehydrogenase: llh_6450. Alternatively: UDP-N-acetylmuramate + NADP+ <=> UDP-N-acetyl-3-(1-carboxyvinyl)-D-glucosamine + NADPH + H+ (R03192, EC 1.3.1.98). Catalysed by UDP-N-acetylmuramate dehydrogenase: llh_6450.

Reaction sequence 2
Step 1: alpha-D-Galactose => alpha-D-Galactose 1-phosphate. ATP + alpha-D-Galactose <=> ADP + alpha-D-Galactose 1-phosphate (R01092, EC 2.7.1.6). Catalysed by galactokinase: llh_11340.
Step 2: alpha-D-Galactose 1-phosphate <=> UDP-alpha-D-galactose. UDP-glucose + alpha-D-Galactose 1-phosphate <=> D-Glucose 1-phosphate + UDP-alpha-D-galactose (R00955, EC 2.7.7.12). Catalysed by UDPglucose--hexose-1-phosphate uridylyltransferase: llh_11335.

Reaction sequence 3
Step 1: UDP-glucose => UDP-glucuronate. UDP-glucose + H2O + 2 NAD+ <=> UDP-glucuronate + 2 NADH + 2 H+ (R00286, EC 1.1.1.22). Catalysed by UDPglucose 6-dehydrogenase: llh_0455, llh_7840.
Step 2: UDP-glucuronate <=> UDP-D-galacturonate (R01385, EC 5.1.3.6). Catalysed by UDP-glucuronate 4-epimerase: llh_0450.

Reaction sequence 4 (genes listed for only part of it)
Step 1: alpha-D-Glucose => alpha-D-Glucose 6-phosphate. ATP + alpha-D-Glucose <=> ADP + alpha-D-Glucose 6-phosphate (R01786, EC 2.7.1.2). Catalysed by glucokinase: llh_11680.
Step 2: alpha-D-Glucose 6-phosphate <=> D-Glucose 1-phosphate. Reaction R00959. No gene is listed for this step.
Step 3: D-Glucose 1-phosphate <=> UDP-glucose. UTP + D-Glucose 1-phosphate <=> Diphosphate + UDP-glucose (R00289, EC 2.7.7.9). Catalysed by UTP--glucose-1-phosphate uridylyltransferase: llh_7345.

Further reactions
- D-Fructose 6-phosphate <=> D-Mannose 6-phosphate. D-Mannose 6-phosphate <=> D-Fructose 6-phosphate (R00772, EC 5.3.1.8). Catalysed by mannose-6-phosphate isomerase: llh_8970.
- UDP-glucose <=> UDP-alpha-D-galactose (R00291, EC 5.1.3.2). Catalysed by UDP-glucose 4-epimerase: llh_11330, llh_1290, llh_3030.
- D-Glucosamine 6-phosphate => D-Fructose 6-phosphate. D-Glucosamine 6-phosphate + H2O <=> D-Fructose 6-phosphate + Ammonia (R00765, EC 3.5.99.6). Catalysed by glucosamine-6-phosphate deaminase: llh_4665.
- UDP-N-acetyl-alpha-D-glucosamine <=> UDP-N-acetyl-D-mannosamine (R00420, EC 5.1.3.14). Catalysed by UDP-N-acetylglucosamine 2-epimerase (non-hydrolysing): llh_6985.
- Chitin => N-Acetyl-D-glucosamine. Chitin + H2O <=> N-Acetyl-D-glucosamine + Chitin (R01206, EC 3.2.1.14). Catalysed by chitinase: llh_11145.
- N-Acetyl-D-mannosamine 6-phosphate <=> N-Acetyl-D-glucosamine 6-phosphate. N-Acetyl-D-glucosamine 6-phosphate <=> N-Acetyl-D-mannosamine 6-phosphate (R02087, EC 5.1.3.9). Catalysed by N-acylglucosamine-6-phosphate 2-epimerase: llh_6860.
- N-Acetyl-D-glucosamine 6-phosphate => D-Glucosamine 6-phosphate. N-Acetyl-D-glucosamine 6-phosphate + H2O <=> D-Glucosamine 6-phosphate + Acetate (R02059, EC 3.5.1.25). Catalysed by N-acetylglucosamine-6-phosphate deacetylase: llh_7325.
- N-Acetyl-D-glucosamine => N-Acetyl-D-glucosamine 6-phosphate. Protein N(pi)-phospho-L-histidine + N-Acetyl-D-glucosamine <=> Protein histidine + N-Acetyl-D-glucosamine 6-phosphate (R05199, EC 2.7.1.193). Catalysed by sugar PTS system EIIA component: llh_2510.
- Chitin => Chitobiose. Chitin + H2O <=> Chitobiose + Chitin (R02334, EC 3.2.1.14). Catalysed by chitinase: llh_11145.
- Chitobiose => N-Acetyl-D-glucosamine. Chitobiose + H2O <=> 2 N-Acetyl-D-glucosamine (R00022, EC 3.2.1.52). Catalysed by beta-N-acetylhexosaminidase: llh_10415.
- N-Acetylmuramic acid 6-phosphate <=> N-Acetyl-D-glucosamine 6-phosphate. (R)-Lactate + N-Acetyl-D-glucosamine 6-phosphate <=> N-Acetylmuramic acid 6-phosphate + H2O (R08555, EC 4.2.1.126). Catalysed by N-acetylmuramic acid 6-phosphate etherase: llh_6240.
- N-Acetylmuramate => N-Acetylmuramic acid 6-phosphate. N-Acetylmuramate + Protein N(pi)-phospho-L-histidine <=> N-Acetylmuramic acid 6-phosphate + Protein histidine (R08559, EC 2.7.1.192). Catalysed by sugar PTS system EIIA component: llh_2510.
- alpha-D-Glucose 6-phosphate <=> beta-D-Fructose 6-phosphate (R02740, EC 5.3.1.9). Catalysed by glucose-6-phosphate isomerase: llh_12570.
- alpha-D-Glucose 6-phosphate <=> D-Fructose 6-phosphate (R13199, EC 5.3.1.9). Catalysed by glucose-6-phosphate isomerase: llh_12570.
- D-Glucose 1-phosphate <=> ADP-glucose. ATP + D-Glucose 1-phosphate <=> Diphosphate + ADP-glucose (R00948, EC 2.7.7.27). Catalysed by glucose-1-phosphate adenylyltransferase: llh_9470, llh_9475.
- D-Glucose 1-phosphate => dTDP-glucose. dTTP + D-Glucose 1-phosphate <=> Diphosphate + dTDP-glucose (R02328, EC 2.7.7.24). Catalysed by glucose-1-phosphate thymidylyltransferase: llh_1195.
- 1,4-beta-D-Xylan => D-Xylose. D-Xylose + 1,4-beta-D-Xylan <=> 1,4-beta-D-Xylan + H2O (R01433, EC 3.2.1.37). Catalysed by xylan 1,4-beta-xylosidase: llh_6500.
- D-Mannose => D-Mannose 6-phosphate. Protein N(pi)-phospho-L-histidine + D-Mannose <=> Protein histidine + D-Mannose 6-phosphate (R02630, EC 2.7.1.191). Catalysed by mannose PTS system EIIAB component: llh_3960; mannose PTS system EIIC component: llh_3955; mannose PTS system EIID component: llh_3950.
- D-Fructose => D-Fructose 6-phosphate. ATP + D-Fructose <=> ADP + D-Fructose 6-phosphate (R00760, EC 2.7.1.4). Catalysed by fructokinase: llh_5275.
- D-Glucose => alpha-D-Glucose 6-phosphate. Protein N(pi)-phospho-L-histidine + D-Glucose <=> Protein histidine + alpha-D-Glucose 6-phosphate (R02738, EC 2.7.1.199). Catalysed by sugar PTS system EIIA component: llh_2510.

The pathway described above: Amino sugar and nucleotide sugar metabolism - Lactococcus lactis subsp. cremoris A76
KEGG pathway llr00520
Class: Metabolism > Glycan biosynthesis and metabolism

Modules complete in this genome
- UDP-Gal biosynthesis, Gal => UDP-Gal (M00554)
- UDP-GlcNAc biosynthesis, prokaryotes, Fru-6P => UDP-GlcNAc (M00909)
- UDP-MurNAc biosynthesis, Fru-6P => UDP-MurNAc (M00995)
- UDP-GlcA/GalA biosynthesis, UDP-Glc => UDP-GlcA => UDP-GalA (M00999)
